Sphingolipid metabolism in Neisseria lactamica
Subsystem of 486.36 (emmamglass/PATHGENN), a genome-scale metabolic model of Neisseria lactamica. It holds 3 reactions and 3 genes.
The model file names no subsystems; reactions are grouped by the subsystem or pathway that their identifiers have in BiGG, VMH, KEGG or MetaCyc, so a group may be only a fragment of its pathway.
The model names genes by KEGG entries, such as nla:NLA_6390. These are probably homologs, not this organism's own genes.

- LacCer + H2O <-> alpha-D-Galactose + Glucocerebroside in the cytosol. R06099 (EC 3.2.1.23), encoded by nla:NLA_6390.
- Sulfatide + H2O <-> Cerebroside + Sulfate + H+ in the cytosol. Sulfatide sulfohydrolase (EC 3.1.6.1, 3.1.6.8), encoded by pcay:FRD00_07775.
- 5-acetamido-3,5-dideoxy-D-glycero-beta-D-galacto-non-2-ulopyranosonate + Cerebroside <-> GM4 + H2O in the cytosol. Acylneuraminyl hydrolase (EC 3.2.1.18), encoded by fcl:A4G17_07460.